Biosynthesis of cofactors - Paenibacillus polymyxa E681 (part 1 of 2)
KEGG pathway ppy01240
Organism: Paenibacillus polymyxa E681 (Prokaryotes > Bacteria > Bacilli > Paenibacillus)
The steps and any description are KEGG's general ones. This genome's genes are matched to them by orthology.
Class: Pathway map

## Heme biosynthesis, plants and bacteria, glutamate => heme (module M00121, complete in this genome)
1. L-Glutamate => L-Glutamyl-tRNA(Glu). tRNA(Glu) + L-Glutamate + ATP <=> L-Glutamyl-tRNA(Glu) + Diphosphate + AMP (R05578, EC 6.1.1.17, 6.1.1.24). Catalysed by glutamyl-tRNA synthetase: PPE_02012; nondiscriminating glutamyl-tRNA synthetase: PPE_04303.
2. L-Glutamyl-tRNA(Glu) => (S)-4-Amino-5-oxopentanoate. L-Glutamyl-tRNA(Glu) + NADPH + H+ <=> (S)-4-Amino-5-oxopentanoate + tRNA(Glu) + NADP+ (R04109, EC 1.2.1.70). Catalysed by glutamyl-tRNA reductase: PPE_03682.
3. (S)-4-Amino-5-oxopentanoate => 5-Aminolevulinate. 5-Aminolevulinate <=> (S)-4-Amino-5-oxopentanoate (R02272, EC 5.4.3.8). Catalysed by glutamate-1-semialdehyde 2,1-aminomutase: PPE_00730, PPE_03676.
4. 5-Aminolevulinate => Porphobilinogen. 2 5-Aminolevulinate <=> Porphobilinogen + 2 H2O (R00036, EC 4.2.1.24). Catalysed by porphobilinogen synthase: PPE_03677.
5. Porphobilinogen => Hydroxymethylbilane. 4 Porphobilinogen + H2O <=> Hydroxymethylbilane + 4 Ammonia (R00084, EC 2.5.1.61). Catalysed by hydroxymethylbilane synthase: PPE_03679.
6. Hydroxymethylbilane => Uroporphyrinogen III. Hydroxymethylbilane <=> Uroporphyrinogen III + H2O (R03165, EC 4.2.1.75). Catalysed by uroporphyrinogen-III synthase: PPE_04550; uroporphyrinogen III methyltransferase / synthase: PPE_03678.
7. Uroporphyrinogen III => Coproporphyrinogen III. Uroporphyrinogen III <=> Coproporphyrinogen III + 4 CO2 (R03197, EC 4.1.1.37). Catalysed by uroporphyrinogen decarboxylase: hemE (PPE_01683).
8. Coproporphyrinogen III => Protoporphyrinogen IX. Coproporphyrinogen III + 2 S-Adenosyl-L-methionine <=> Protoporphyrinogen IX + 2 CO2 + 2 L-Methionine + 2 5'-Deoxyadenosine (R06895, EC 1.3.98.3). Catalysed by oxygen-independent coproporphyrinogen III oxidase: PPE_02625.
9. Protoporphyrinogen IX => Protoporphyrin. Protoporphyrinogen IX + 3 Oxygen <=> Protoporphyrin + 3 Hydrogen peroxide (R03222, EC 1.3.3.4). Catalysed by protoporphyrinogen/coproporphyrinogen III oxidase: PPE_01685, PPE_03392.
10. Protoporphyrin => Heme. Protoporphyrin + Fe2+ <=> Heme + 2 H+ (R00310, EC 4.98.1.1). Catalysed by protoporphyrin/coproporphyrin ferrochelatase: PPE_01684.

## Cobalamin biosynthesis, cobyrinate a,c-diamide => cobalamin (module M00122, complete in this genome)
1. Cob(II)yrinate a,c diamide => Adenosyl cobyrinate a,c diamide. 2 ATP + 2 Cob(II)yrinate a,c diamide + [Reduced NADPH---hemoprotein reductase] <=> 2 Triphosphate + 2 Adenosyl cobyrinate a,c diamide + [Oxidized NADPH---hemoprotein reductase] (R12184, EC 2.5.1.17). Catalysed by cob(I)alamin adenosyltransferase: PPE_01398.
2. Adenosyl cobyrinate a,c diamide => Adenosyl cobyrinate hexaamide. Adenosyl cobyrinate a,c diamide + 4 L-Glutamine + 4 ATP + 4 H2O <=> Adenosyl cobyrinate hexaamide + 4 L-Glutamate + 4 Orthophosphate + 4 ADP (R05225, EC 6.3.5.10). Catalysed by adenosylcobyric acid synthase: PPE_01292.
3. Adenosyl cobyrinate hexaamide => Adenosyl cobinamide. ATP + Adenosyl cobyrinate hexaamide + (R)-1-Aminopropan-2-ol <=> ADP + Orthophosphate + Adenosyl cobinamide (R07302, EC 6.3.1.10). Catalysed by adenosylcobinamide-phosphate synthase: PPE_01283.
4. Adenosyl cobinamide => Adenosyl cobinamide phosphate. Adenosyl cobinamide + ATP <=> Adenosyl cobinamide phosphate + ADP (R05221, EC 2.7.1.156). Catalysed by adenosylcobinamide kinase / adenosylcobinamide-phosphate guanylyltransferase: PPE_01290. Alternatively: Adenosyl cobinamide + GTP <=> Adenosyl cobinamide phosphate + GDP (R06558, EC 2.7.1.156). Catalysed by adenosylcobinamide kinase / adenosylcobinamide-phosphate guanylyltransferase: PPE_01290.
* Alternative to steps 3-4: Adenosyl cobyrinate hexaamide => Adenosyl cobinamide phosphate. Adenosyl cobyrinate hexaamide + D-1-Aminopropan-2-ol O-phosphate + ATP <=> Adenosyl cobinamide phosphate + ADP + Orthophosphate (R06529, EC 6.3.1.10). Catalysed by adenosylcobinamide-phosphate synthase: PPE_01283.
5. Adenosyl cobinamide phosphate => Adenosine-GDP-cobinamide. Adenosyl cobinamide phosphate + GTP <=> Adenosine-GDP-cobinamide + Diphosphate (R05222, EC 2.7.7.62). Catalysed by adenosylcobinamide kinase / adenosylcobinamide-phosphate guanylyltransferase: PPE_01290.
6. New starting compound: Dimethylbenzimidazole => N1-(5-Phospho-alpha-D-ribosyl)-5,6-dimethylbenzimidazole. Nicotinate D-ribonucleotide + Dimethylbenzimidazole <=> Nicotinate + N1-(5-Phospho-alpha-D-ribosyl)-5,6-dimethylbenzimidazole + H+ (R04148, EC 2.4.2.21). Catalysed by nicotinate-nucleotide--dimethylbenzimidazole phosphoribosyltransferase: PPE_01289.
7. N1-(5-Phospho-alpha-D-ribosyl)-5,6-dimethylbenzimidazole => alpha-Ribazole. N1-(5-Phospho-alpha-D-ribosyl)-5,6-dimethylbenzimidazole + H2O <=> alpha-Ribazole + Orthophosphate (R04594, EC 3.1.3.73). Catalysed by alpha-ribazole phosphatase: PPE_01284.
8. Adenosine-GDP-cobinamide + alpha-Ribazole => Cobamide coenzyme. Cobamide coenzyme + GMP <=> Adenosine-GDP-cobinamide + alpha-Ribazole (R05223, EC 2.7.8.26). Catalysed by adenosylcobinamide-GDP ribazoletransferase: PPE_01291.

## Riboflavin biosynthesis, plants and bacteria, GTP => riboflavin/FMN/FAD (module M00125, complete in this genome)
1. GTP => 2,5-Diamino-6-(5-phospho-D-ribosylamino)pyrimidin-4(3H)-one. GTP + 4 H2O <=> Formate + 2,5-Diamino-6-(5-phospho-D-ribosylamino)pyrimidin-4(3H)-one + 2 Orthophosphate (R00425, EC 3.5.4.25). Catalysed by GTP cyclohydrolase II: PPE_04137; 3,4-dihydroxy 2-butanone 4-phosphate synthase / GTP cyclohydrolase II: PPE_02794.
2. 2,5-Diamino-6-(5-phospho-D-ribosylamino)pyrimidin-4(3H)-one => 5-Amino-6-(5'-phosphoribosylamino)uracil. 2,5-Diamino-6-(5-phospho-D-ribosylamino)pyrimidin-4(3H)-one + H2O <=> 5-Amino-6-(5'-phosphoribosylamino)uracil + Ammonia (R03459, EC 3.5.4.26). Catalysed by diaminohydroxyphosphoribosylaminopyrimidine deaminase / 5-amino-6-(5-phosphoribosylamino)uracil reductase: PPE_04136.
3. 5-Amino-6-(5'-phosphoribosylamino)uracil => 5-Amino-6-(5'-phospho-D-ribitylamino)uracil. 5-Amino-6-(5'-phospho-D-ribitylamino)uracil + NADP+ <=> 5-Amino-6-(5'-phosphoribosylamino)uracil + NADPH + H+ (R03458, EC 1.1.1.193). Catalysed by diaminohydroxyphosphoribosylaminopyrimidine deaminase / 5-amino-6-(5-phosphoribosylamino)uracil reductase: PPE_04136.
4. 5-Amino-6-(5'-phospho-D-ribitylamino)uracil => 5-Amino-6-(1-D-ribitylamino)uracil. 5-Amino-6-(5'-phospho-D-ribitylamino)uracil + H2O <=> 5-Amino-6-(1-D-ribitylamino)uracil + Orthophosphate (R07280, EC 3.1.3.104). Catalysed by 5-amino-6-(5-phospho-D-ribitylamino)uracil phosphatase: PPE_03920.
5. New starting compound: D-Ribulose 5-phosphate => L-3,4-Dihydroxybutan-2-one 4-phosphate. D-Ribulose 5-phosphate <=> L-3,4-Dihydroxybutan-2-one 4-phosphate + Formate (R07281, EC 4.1.99.12). Catalysed by 3,4-dihydroxy 2-butanone 4-phosphate synthase: PPE_02794.
6. 5-Amino-6-(1-D-ribitylamino)uracil + L-3,4-Dihydroxybutan-2-one 4-phosphate => 6,7-Dimethyl-8-(D-ribityl)lumazine. 5-Amino-6-(1-D-ribitylamino)uracil + L-3,4-Dihydroxybutan-2-one 4-phosphate <=> 6,7-Dimethyl-8-(D-ribityl)lumazine + 2 H2O + Orthophosphate (R04457, EC 2.5.1.78). Catalysed by 6,7-dimethyl-8-ribityllumazine synthase: ribH (PPE_02793).
7. 6,7-Dimethyl-8-(D-ribityl)lumazine => Riboflavin. 2 6,7-Dimethyl-8-(D-ribityl)lumazine <=> Riboflavin + 5-Amino-6-(1-D-ribitylamino)uracil (R00066, EC 2.5.1.9). Catalysed by riboflavin synthase: PPE_02795.
8. Riboflavin => FMN. ATP + Riboflavin <=> ADP + FMN (R00549, EC 2.7.1.26). Catalysed by riboflavin kinase / FMN adenylyltransferase: PPE_01935.
9. FMN => FAD. ATP + FMN <=> Diphosphate + FAD (R00161, EC 2.7.7.2). Catalysed by riboflavin kinase / FMN adenylyltransferase: PPE_01935.

## Heme biosynthesis, bacteria, glutamyl-tRNA => coproporphyrin III => heme (module M00926, complete in this genome)
1. L-Glutamyl-tRNA(Glu) => (S)-4-Amino-5-oxopentanoate. Reaction R04109 (PPE_03682), as in step 2 of module M00121.
2. (S)-4-Amino-5-oxopentanoate => 5-Aminolevulinate. Reaction R02272 (PPE_00730, PPE_03676), as in step 3 of module M00121.
3. 5-Aminolevulinate => Porphobilinogen. Reaction R00036 (PPE_03677), as in step 4 of module M00121.
4. Porphobilinogen => Hydroxymethylbilane. Reaction R00084 (PPE_03679), as in step 5 of module M00121.
5. Hydroxymethylbilane => Uroporphyrinogen III. Reaction R03165 (PPE_04550, PPE_03678), as in step 6 of module M00121.
6. Uroporphyrinogen III => Coproporphyrinogen III. Reaction R03197 (hemE), as in step 7 of module M00121.
7. Coproporphyrinogen III => Coproporphyrin III. Coproporphyrinogen III + 3 Oxygen <=> Coproporphyrin III + 3 Hydrogen peroxide (R04178, EC 1.3.3.15). Catalysed by protoporphyrinogen/coproporphyrinogen III oxidase: PPE_01685, PPE_03392.
8. Coproporphyrin III => Fe-coproporphyrin III. Fe-coproporphyrin III + 2 H+ <=> Coproporphyrin III + Fe2+ (R11329, EC 4.99.1.9). Catalysed by protoporphyrin/coproporphyrin ferrochelatase: PPE_01684.
9. Fe-coproporphyrin III => Heme. Fe-coproporphyrin III + 2 Hydrogen peroxide <=> Heme + 2 CO2 + 4 H2O (R11522, EC 1.3.98.5). Catalysed by hydrogen peroxide-dependent heme synthase: PPE_03879.

## Tetrahydrofolate biosynthesis, GTP => THF (module M00126, complete in this genome)
1. GTP => Formamidopyrimidine nucleoside triphosphate. GTP + H2O <=> Formamidopyrimidine nucleoside triphosphate (R00428, EC 3.5.4.16). Catalysed by GTP cyclohydrolase IA: PPE_00706.
2. Formamidopyrimidine nucleoside triphosphate => 2,5-Diaminopyrimidine nucleoside triphosphate. Formamidopyrimidine nucleoside triphosphate + H2O <=> 2,5-Diaminopyrimidine nucleoside triphosphate + Formate (R05046, EC 3.5.4.16). Catalysed by GTP cyclohydrolase IA: PPE_00706.
3. 2,5-Diaminopyrimidine nucleoside triphosphate <=> 2,5-Diamino-6-(5'-triphosphoryl-3',4'-trihydroxy-2'-oxopentyl)-amino-4-oxopyrimidine (R05048, EC 3.5.4.16). Catalysed by GTP cyclohydrolase IA: PPE_00706.
4. 2,5-Diamino-6-(5'-triphosphoryl-3',4'-trihydroxy-2'-oxopentyl)-amino-4-oxopyrimidine => 7,8-Dihydroneopterin 3'-triphosphate. 7,8-Dihydroneopterin 3'-triphosphate + H2O <=> 2,5-Diamino-6-(5'-triphosphoryl-3',4'-trihydroxy-2'-oxopentyl)-amino-4-oxopyrimidine (R04639, EC 3.5.4.16). Catalysed by GTP cyclohydrolase IA: PPE_00706.
5. 7,8-Dihydroneopterin 3'-triphosphate => Dihydroneopterin phosphate. Reaction R04638. No gene is listed for this step.
6. Dihydroneopterin phosphate => 7,8-Dihydroneopterin. Reaction R04621. No gene is listed for this step.
* Alternative to steps 5-6: 7,8-Dihydroneopterin 3'-triphosphate => 7,8-Dihydroneopterin. 7,8-Dihydroneopterin 3'-triphosphate + 3 H2O <=> 7,8-Dihydroneopterin + 3 Orthophosphate (R04620, EC 3.1.3.1). Catalysed by alkaline phosphatase: PPE_01311.
7. 7,8-Dihydroneopterin => 6-(Hydroxymethyl)-7,8-dihydropterin. 7,8-Dihydroneopterin <=> Glycolaldehyde + 6-(Hydroxymethyl)-7,8-dihydropterin (R03504, EC 4.1.2.25). Catalysed by 7,8-dihydroneopterin aldolase/epimerase/oxygenase: PPE_00069.
8. 6-(Hydroxymethyl)-7,8-dihydropterin => 6-Hydroxymethyl-7,8-dihydropterin diphosphate. ATP + 6-(Hydroxymethyl)-7,8-dihydropterin <=> AMP + 6-Hydroxymethyl-7,8-dihydropterin diphosphate (R03503, EC 2.7.6.3). Catalysed by 2-amino-4-hydroxy-6-hydroxymethyldihydropteridine diphosphokinase: PPE_00070.
9. From the product of step 7: 6-(Hydroxymethyl)-7,8-dihydropterin => Dihydropteroate. 6-(Hydroxymethyl)-7,8-dihydropterin + 4-Aminobenzoate <=> Dihydropteroate + H2O (R03066, EC 2.5.1.15). Catalysed by dihydropteroate synthase: PPE_00068.
10. From the product of step 8: 6-Hydroxymethyl-7,8-dihydropterin diphosphate => Dihydropteroate. 6-Hydroxymethyl-7,8-dihydropterin diphosphate + 4-Aminobenzoate <=> Diphosphate + Dihydropteroate (R03067, EC 2.5.1.15). Catalysed by dihydropteroate synthase: PPE_00068.
11. Dihydropteroate => Dihydrofolate. ATP + Dihydropteroate + L-Glutamate <=> ADP + Orthophosphate + Dihydrofolate (R02237, EC 6.3.2.12, 6.3.2.17). Catalysed by dihydrofolate synthase / folylpolyglutamate synthase: PPE_03672.
12. Dihydrofolate <=> Tetrahydrofolate. Tetrahydrofolate + NAD+ <=> Dihydrofolate + NADH + H+ (R00936, EC 1.5.1.3). Catalysed by dihydrofolate reductase: PPE_02527. Alternatively: Tetrahydrofolate + NADP+ <=> Dihydrofolate + NADPH + H+ (R00939, EC 1.5.1.3). Catalysed by dihydrofolate reductase: PPE_02527.

## Pyrimidine ribonucleotide biosynthesis, UMP => UDP/UTP,CDP/CTP (module M00052, complete in this genome)
1. UMP <=> UDP. ATP + UMP <=> ADP + UDP (R00158, EC 2.7.4.22). Catalysed by uridylate kinase: pyrH (PPE_01919).
2. UDP <=> UTP. ATP + UDP <=> ADP + UTP (R00156, EC 2.7.4.6). Catalysed by nucleoside-diphosphate kinase: PPE_02746.
3. UTP => CTP. ATP + UTP + Ammonia <=> ADP + Orthophosphate + CTP (R00571, EC 6.3.4.2). Catalysed by CTP synthase: pyrG (PPE_00135). Alternatively: ATP + UTP + L-Glutamine + H2O <=> ADP + Orthophosphate + CTP + L-Glutamate (R00573, EC 6.3.4.2). Catalysed by CTP synthase: pyrG.
4. CTP <=> CDP. ATP + CDP <=> ADP + CTP (R00570, EC 2.7.4.6). Catalysed by nucleoside-diphosphate kinase: PPE_02746.

## NAD biosynthesis, aspartate => quinolinate => NAD (module M00115, complete in this genome)
1. L-Aspartate => Iminoaspartate. L-Aspartate + Oxygen <=> Iminoaspartate + Hydrogen peroxide (R00481, EC 1.4.3.16). Catalysed by L-aspartate oxidase: PPE_00059, PPE_02659.
2. Iminoaspartate => Quinolinate. Quinolinate + 2 H2O + Orthophosphate <=> Iminoaspartate + Glycerone phosphate (R04292, EC 2.5.1.72). Catalysed by quinolinate synthase: PPE_02188.
3. Quinolinate => Nicotinate D-ribonucleotide. Nicotinate D-ribonucleotide + Diphosphate + CO2 <=> Quinolinate + 5-Phospho-alpha-D-ribose 1-diphosphate (R03348, EC 2.4.2.19). Catalysed by nicotinate-nucleotide pyrophosphorylase (carboxylating): PPE_00060.
4. Nicotinate D-ribonucleotide => Deamino-NAD+. ATP + Nicotinate D-ribonucleotide <=> Diphosphate + Deamino-NAD+ (R03005, EC 2.7.7.18). Catalysed by nicotinate-nucleotide adenylyltransferase: PPE_03240.
5. Deamino-NAD+ => NAD+. ATP + Deamino-NAD+ + Ammonia <=> AMP + Diphosphate + NAD+ (R00189, EC 6.3.1.5). Catalysed by NAD+ synthase: PPE_00691.

## Pantothenate biosynthesis, valine/L-aspartate => pantothenate (module M00119, complete in this genome)
1. L-Valine <=> 3-Methyl-2-oxobutanoic acid. L-Valine + 2-Oxoglutarate <=> 3-Methyl-2-oxobutanoic acid + L-Glutamate (R01214, EC 2.6.1.42). Catalysed by branched-chain amino acid aminotransferase: PPE_03649.
2. 3-Methyl-2-oxobutanoic acid => 2-Dehydropantoate. 5,10-Methylenetetrahydrofolate + 3-Methyl-2-oxobutanoic acid + H2O <=> Tetrahydrofolate + 2-Dehydropantoate (R01226, EC 2.1.2.11). Catalysed by 3-methyl-2-oxobutanoate hydroxymethyltransferase: panB (PPE_02713).
3. 2-Dehydropantoate => (R)-Pantoate. (R)-Pantoate + NADP+ <=> 2-Dehydropantoate + NADPH + H+ (R02472, EC 1.1.1.169). Catalysed by 2-dehydropantoate 2-reductase: PPE_00629.
4. New starting compound: L-Aspartate => beta-Alanine. L-Aspartate <=> beta-Alanine + CO2 (R00489, EC 4.1.1.11). Catalysed by aspartate 1-decarboxylase: PPE_02711.
5. (R)-Pantoate + beta-Alanine => Pantothenate. ATP + (R)-Pantoate + beta-Alanine <=> AMP + Diphosphate + Pantothenate (R02473, EC 6.3.2.1). Catalysed by pantoate--beta-alanine ligase: PPE_02712.

## Coenzyme A biosynthesis, pantothenate => CoA (module M00120, complete in this genome)
1. Pantothenate => D-4'-Phosphopantothenate. ATP + Pantothenate <=> ADP + D-4'-Phosphopantothenate (R03018, EC 2.7.1.33). Catalysed by type III pantothenate kinase: PPE_00061.
2. D-4'-Phosphopantothenate => (R)-4'-Phosphopantothenoyl-L-cysteine. CTP + D-4'-Phosphopantothenate + L-Cysteine <=> CMP + Diphosphate + (R)-4'-Phosphopantothenoyl-L-cysteine (R04231, EC 6.3.2.5). Catalysed by phosphopantothenoylcysteine decarboxylase / phosphopantothenate---cysteine ligase: PPE_02920.
3. (R)-4'-Phosphopantothenoyl-L-cysteine => Pantetheine 4'-phosphate. (R)-4'-Phosphopantothenoyl-L-cysteine <=> Pantetheine 4'-phosphate + CO2 (R03269, EC 4.1.1.36). Catalysed by phosphopantothenoylcysteine decarboxylase / phosphopantothenate---cysteine ligase: PPE_02920.
4. Pantetheine 4'-phosphate => Dephospho-CoA. ATP + Pantetheine 4'-phosphate <=> Diphosphate + Dephospho-CoA (R03035, EC 2.7.7.3). Catalysed by pantetheine-phosphate adenylyltransferase: PPE_01839.
5. Dephospho-CoA => CoA. ATP + Dephospho-CoA <=> ADP + CoA (R00130, EC 2.7.1.24). Catalysed by dephospho-CoA kinase: PPE_01599.

## Molybdenum cofactor biosynthesis, GTP => molybdenum cofactor (module M00880, complete in this genome)
1. GTP => (8S)-3',8-Cyclo-7,8-dihydroguanosine 5'-triphosphate. GTP + S-Adenosyl-L-methionine + Reduced acceptor <=> (8S)-3',8-Cyclo-7,8-dihydroguanosine 5'-triphosphate + 5'-Deoxyadenosine + L-Methionine + Acceptor (R09394, EC 4.1.99.22). Catalysed by GTP 3',8-cyclase: PPE_03285, PPE_03376.
2. (8S)-3',8-Cyclo-7,8-dihydroguanosine 5'-triphosphate => Precursor Z. (8S)-3',8-Cyclo-7,8-dihydroguanosine 5'-triphosphate + H2O <=> Precursor Z + Diphosphate (R11372, EC 4.6.1.17). Catalysed by cyclic pyranopterin monophosphate synthase: PPE_01183.
3. Precursor Z => Molybdopterin. Precursor Z + 2 Thiocarboxy-[sulfur-carrier protein] <=> Molybdopterin + 2 Sulfur-carrier protein (R09395, EC 2.8.1.12). Catalysed by molybdopterin synthase catalytic subunit: PPE_03378; MoaE-MoaD fusion protein: PPE_03282.
4. Molybdopterin => Adenylated molybdopterin. ATP + Molybdopterin <=> Diphosphate + Adenylated molybdopterin (R09726, EC 2.7.7.75). Catalysed by molybdopterin adenylyltransferase: PPE_01974; molybdopterin adenylyltransferase: PPE_01184.
5. Adenylated molybdopterin => Molybdoenzyme molybdenum cofactor. Adenylated molybdopterin + Molybdate <=> Molybdoenzyme molybdenum cofactor + AMP + H2O (R09735, EC 2.10.1.1). Catalysed by molybdopterin molybdotransferase: PPE_02499.

## Adenine ribonucleotide biosynthesis, IMP => ADP,ATP (module M00049, complete in this genome)
1. IMP => N6-(1,2-Dicarboxyethyl)-AMP. GTP + IMP + L-Aspartate <=> GDP + Orthophosphate + N6-(1,2-Dicarboxyethyl)-AMP (R01135, EC 6.3.4.4). Catalysed by adenylosuccinate synthase: PPE_04919.
2. N6-(1,2-Dicarboxyethyl)-AMP => AMP. N6-(1,2-Dicarboxyethyl)-AMP <=> Fumarate + AMP (R01083, EC 4.3.2.2). Catalysed by adenylosuccinate lyase: PPE_00761.
3. AMP => ADP. ATP + AMP <=> 2 ADP (R00127, EC 2.7.4.3). Catalysed by adenylate kinase: PPE_04257.
4. ADP => ATP. ATP + NDP <=> ADP + Nucleoside triphosphate (R00331, EC 2.7.4.6). Catalysed by nucleoside-diphosphate kinase: PPE_02746.

## C1-unit interconversion, prokaryotes (module M00140, complete in this genome)
1. Tetrahydrofolate => 5,10-Methylenetetrahydrofolate. 5,10-Methylenetetrahydrofolate + Glycine + H2O <=> Tetrahydrofolate + L-Serine (R00945, EC 2.1.2.1). Catalysed by glycine hydroxymethyltransferase: glyA (PPE_04468).
2. 5,10-Methylenetetrahydrofolate <=> 5,10-Methenyltetrahydrofolate. 5,10-Methylenetetrahydrofolate + NADP+ <=> 5,10-Methenyltetrahydrofolate + NADPH (R01220, EC 1.5.1.5). Catalysed by methylenetetrahydrofolate dehydrogenase (NADP+) / methenyltetrahydrofolate cyclohydrolase: PPE_00883, PPE_02841.
3. 5,10-Methenyltetrahydrofolate <=> 10-Formyltetrahydrofolate. 5,10-Methenyltetrahydrofolate + H2O <=> 10-Formyltetrahydrofolate + H+ (R01655, EC 3.5.4.9). Catalysed by methylenetetrahydrofolate dehydrogenase (NADP+) / methenyltetrahydrofolate cyclohydrolase: PPE_00883, PPE_02841; methenyltetrahydrofolate cyclohydrolase: PPE_00882.
4. 10-Formyltetrahydrofolate => Tetrahydrofolate. Tetrahydrofolate + Formate + ATP <=> ADP + Orthophosphate + 10-Formyltetrahydrofolate (R00943, EC 6.3.4.3). Catalysed by formate--tetrahydrofolate ligase: PPE_01216.

## Lipoic acid biosynthesis, plants and bacteria, octanoyl-ACP => dihydrolipoyl-E2/H (module M00881, complete in this genome)
1. Octanoyl-[acp] => [Lipoyl-carrier protein E2]-N6-octanoyl-L-lysine. Octanoyl-[acp] + Lipoyl-carrier protein E2 <=> [Lipoyl-carrier protein E2]-N6-octanoyl-L-lysine + Acyl-carrier protein (R12427, EC 2.3.1.181). Catalysed by lipoyl(octanoyl) transferase: PPE_02819.
2. [Lipoyl-carrier protein E2]-N6-octanoyl-L-lysine => Enzyme N6-(dihydrolipoyl)lysine. [Lipoyl-carrier protein E2]-N6-octanoyl-L-lysine + [Fe-S] cluster scaffold protein carrying a [4Fe-4S]2+ cluster + 2 S-Adenosyl-L-methionine + 2 Reduced [2Fe-2S] ferredoxin + 8 H+ <=> Enzyme N6-(dihydrolipoyl)lysine + [Fe-S] cluster scaffold protein + 2 Hydrogen sulfide + 4 Fe2+ + 2 L-Methionine + 2 5'-Deoxyadenosine + 2 Oxidized [2Fe-2S] ferredoxin (R12423, EC 2.8.1.8). Catalysed by lipoyl synthase: PPE_03942.
3. From the substrate of step 1: Octanoyl-[acp] => [Glycine cleavage system H]-N6-octanoyl-L-lysine. Octanoyl-[acp] + Glycine cleavage system H <=> [Glycine cleavage system H]-N6-octanoyl-L-lysine + Acyl-carrier protein (R12428, EC 2.3.1.181). Catalysed by lipoyl(octanoyl) transferase: PPE_02819.
4. [Glycine cleavage system H]-N6-octanoyl-L-lysine => Dihydrolipoylprotein. [Glycine cleavage system H]-N6-octanoyl-L-lysine + [Fe-S] cluster scaffold protein carrying a [4Fe-4S]2+ cluster + 2 S-Adenosyl-L-methionine + 2 Reduced [2Fe-2S] ferredoxin + 8 H+ <=> Dihydrolipoylprotein + [Fe-S] cluster scaffold protein + 2 Hydrogen sulfide + 4 Fe2+ + 2 L-Methionine + 2 5'-Deoxyadenosine + 2 Oxidized [2Fe-2S] ferredoxin (R12424, EC 2.8.1.8). Catalysed by lipoyl synthase: PPE_03942.

## Cobalamin biosynthesis, anaerobic, uroporphyrinogen III => sirohydrochlorin => cobyrinate a,c-diamide (module M00924, partly present)
1. Uroporphyrinogen III => Precorrin 2. 2 S-Adenosyl-L-methionine + Uroporphyrinogen III <=> 2 S-Adenosyl-L-homocysteine + Precorrin 2 (R03194, EC 2.1.1.107). Catalysed by uroporphyrinogen III methyltransferase / synthase: PPE_03678.
2. Precorrin 2 => Sirohydrochlorin. Precorrin 2 + NAD+ <=> Sirohydrochlorin + NADH + H+ (R03947, EC 1.3.1.76). Catalysed by precorrin-2 dehydrogenase: PPE_03680.
3. Sirohydrochlorin => Cobalt-sirohydrochlorin. Sirohydrochlorin + Cobalt ion <=> Cobalt-sirohydrochlorin + 2 H+ (R05807, EC 4.99.1.3). Catalysed by sirohydrochlorin cobaltochelatase: PPE_04547.
4. Cobalt-sirohydrochlorin => Cobalt-factor III. Cobalt-sirohydrochlorin + S-Adenosyl-L-methionine <=> Cobalt-factor III + S-Adenosyl-L-homocysteine (R05808, EC 2.1.1.151). Catalysed by precorrin-2/cobalt-factor-2 C20-methyltransferase: PPE_04542.
5. Cobalt-factor III => Cobalt-precorrin 4. S-Adenosyl-L-methionine + Cobalt-factor III + Reduced acceptor <=> S-Adenosyl-L-homocysteine + Cobalt-precorrin 4 + Acceptor (R11580, EC 2.1.1.272). Catalysed by cobalt-factor III methyltransferase: PPE_04548.
6. Cobalt-precorrin 4 => Cobalt-precorrin 5A. Cobalt-precorrin 4 + S-Adenosyl-L-methionine <=> Cobalt-precorrin 5A + S-Adenosyl-L-homocysteine (R05810, EC 2.1.1.271). Catalysed by precorrin-4/cobalt-precorrin-4 C11-methyltransferase: cbiF (PPE_04541).
